Lactobacillus reuteri lpuph (Tjmoutinho/Lactobacillus): Thiamine metabolism
Organism: Limosilactobacillus reuteri subsp. murium
8 reactions and 8 genes.
The model file names no subsystems; reactions are grouped by the subsystem or pathway that their identifiers have in BiGG, VMH, KEGG or MetaCyc, so a group may be only a fragment of its pathway.

1. ATP:thiamine diphosphotransferase, EC 2.7.6.2
   ATP + Thiamin <-> AMP + TPP + H+  (cytosol)
   Genes: 863368_._3_._peg_._1569

2. ATP:thiamin-phosphate phosphotransferase, EC 2.7.4.16
   ATP + H+ + Thiamine phosphate <-> ADP + TPP  (cytosol)
   Genes: 863368_._3_._peg_._1057

3. Thiamin hydrolase, EC 3.5.99.2
   H2O + Thiamin -> H+ + Toxopyrimidine + 4-Methyl-5--2-hydroxyethyl-thiazole  (cytosol)
   Genes: 863368_._3_._peg_._5

4. ATP:4-amino-5-hydroxymethyl-2-methylpyrimidine 5-phosphotransferase, EC 2.7.1.49
   ATP + Toxopyrimidine <-> ADP + H+ + 4-Amino-5-phosphomethyl-2-methylpyrimidine  (cytosol)
   Genes: 863368_._3_._peg_._203 or 863368_._3_._peg_._614

5. ATP:4-amino-2-methyl-5-phosphomethylpyrimidine phosphotransferase, EC 2.7.4.7
   ATP + H+ + 4-Amino-5-phosphomethyl-2-methylpyrimidine <-> ADP + 4-Amino-2-methyl-5-diphosphomethylpyrimidine  (cytosol)
   Genes: 863368_._3_._peg_._203 or 863368_._3_._peg_._614

6. 2-methyl-4-amino-5-hydroxymethylpyrimidine-diphosphate:4-methyl-5-(2-phosphoethyl)-thiazole 2-methyl-4-aminopyridine-5-methenyltransferase, EC 2.5.1.3
   4-Methyl-5--2-phosphoethyl-thiazole + 4-Amino-2-methyl-5-diphosphomethylpyrimidine <-> PPi + Thiamine phosphate  (cytosol)
   Genes: 863368_._3_._peg_._613

7. ATP:4-methyl-5-(2-hydroxyethyl)-thiazole 2-phosphotransferase, EC 2.7.1.50
   ATP + 4-Methyl-5--2-hydroxyethyl-thiazole <-> ADP + H+ + 4-Methyl-5--2-phosphoethyl-thiazole  (cytosol)
   Genes: 863368_._3_._peg_._615

8. 1-Deoxy-D-xylulose-5-phosphate pyruvate-lyase (carboxylating), EC 2.2.1.7
   Pyruvate + H+ + Glyceraldehyde3-phosphate -> CO2 + 1-deoxy-D-xylulose5-phosphate  (cytosol)
   Genes: 863368_._3_._peg_._46

Genes: 863368_._3_._peg_._613, 863368_._3_._peg_._203, 863368_._3_._peg_._614, 863368_._3_._peg_._1569, 863368_._3_._peg_._5, 863368_._3_._peg_._46, 863368_._3_._peg_._615, 863368_._3_._peg_._1057